One subsystem of Model Exported from COBRA Toolbox (hongzhonglu/yeast_GEM_multi_omics_analysis), a genome-scale metabolic model of Saccharomyces cerevisiae S288C: 5 reactions and 1 gene.

- lignoceric acid (s_2869) <-> lignoceric acid (s_1085) in the cytoplasm. lignoceric acid transport, ER membrane-ER, no gene assigned.
- cerotic acid (s_2870) <-> cerotic acid (s_0507) in the cytoplasm. cerotic acid transport, ER membrane-ER, no gene assigned.
- ergosterol (s_0667) <-> ergosterol (s_3441) in the cytoplasm. ergosterol transport, ER-ER membrane, no gene assigned.
- phosphate (s_1323) -> phosphate (s_2966) in the cytoplasm. phosphate transport, ER-ER membrane, no gene assigned.
- cholesterol (s_3787) <-> cholesterol (s_3788) in the cytoplasm. Probable ATP-dependent permease, encoded by ADP1 [YCR011C]. added after new annotation (PR #142)

Subsystem: Transport [erm, er]